Path2Models BMID000000142828: Biosynthesis of ansamycins
Organism: Propionibacterium acnes 266
1 reaction and 1 gene.
The model assigns no subsystems; reactions are grouped by the KEGG pathway of their KEGG reaction, so a group may be only a fragment of its pathway. Arrows are two-way because the pipeline did not curate directions.

1. sedoheptulose-7-phosphate:D-glyceraldehyde-3-phosphate glycolaldehydetransferase, EC 2.2.1.-, 2.2.1.1
   sedoheptulose 7-phosphate(2-) + 1-deoxy-1-imino-D-erythrose 4-phosphate ⇌ 3-amino-3-deoxy-D-fructose 6-phosphate + D-ribose 5-phosphate  (intracellular)
   Genes: PAZ_c24170